Organism: Saccharomyces cerevisiae
Category: Metabolic

## Summary
The biosynthesis of cardiolipin (CL) begins in the endoplasmic reticulum. Glycerone phosphate interacts with an NADPH resulting in the release of NADP and glycerol 3-phosphate. Glycerol 3-phosphate reacts with glycerol-3-phosphate O-acyltransferase resulting in the release of 1-acyl-sn-glycerol 3-phosphate (lysophosphatidic acid or LysoPA). The resulting compound reacts with an acyl-CoA via lysophosphatidate acyltransferase, resulting in the release of a phosphatidic acid (PA or 1,2-diacyl-sn-glycerol 3-phosphate). Phosphatidic acid is transported to the mitochondrial outer membrane. Once in, it gets transported into the mitochondrial inner membrane. The phosphatidic acid reacts with cytidine triphosphate through a phosphatidate cytidyltransferase resulting in the release of a CDP-diacylglycerol (CDP-DG). The resulting compound reacts with a glycerol 3-phosphate through a CDP-diacylglycerol-glycerol-3-phosphate 3-phosphatidyltransferase resulting in the release of cytidine monophosphate and phosphatidylglycerophosphate (PGP). PGP reacts with phosphatidylglycerophosphatase GEP4 resulting in the release of phosphatidylglycerol (PG). PG reacts with a CDP-DG through a cardiolipin synthase resulting in the release of CL and cytidine monophosphate. Cardiolipin remodelling begins with the removal of an acyl chain to form 1-monolysocardiolipin (1-MLCL) via the lipase Cld1p. This is followed by the enzyme Taz1p transferring an acyl chain from a phospholipid (e.g. phosphatidylcholine) to reform cardiolipin.

## Steps
1. Hydrogen Ion + Glycerone phosphate + NADPH => NADP + Glycerol 3-phosphate
2. (2E)-Hexadecenoyl-CoA + Glycerol 3-phosphate => Coenzyme A + 1-palmitoylglycerol 3-phosphate; catalysed by Glycerol-3-phosphate O-acyltransferase (GPT2, SCT1)
3. Palmityl-CoA + 1-palmitoylglycerol 3-phosphate => Coenzyme A + PA(14:1(11Z)/22:1(11Z)); catalysed by oleoyl-CoA: lysophosphatidate acyltransferase (LOA1, ALE1, TGL4, SLC1, TGL5)
4. Transport: PA(14:1(11Z)/22:1(11Z)) [Mitochondrial Outer Membrane] => PA(14:1(11Z)/22:1(11Z)) [Inner Membrane]; transporter: Ups1/Mdm35p heterodimer (UPS1, MDM35)
5. Transport: PA(14:1(11Z)/22:1(11Z)) [Endoplasmic Reticulum] => PA(14:1(11Z)/22:1(11Z)) [Mitochondrial Outer Membrane]; transporter: ERMES COMPLEX (MMM1, MDM12, MDM10, MDM34)
6. PA(14:1(11Z)/22:1(11Z)) + Cytidine triphosphate + Hydrogen Ion => Pyrophosphate + CDP-DG(16:0/16:0); catalysed by Phosphatidate cytidylyltransferase (CDS1, TAM41); EC 2.7.7.41
7. Glycerol 3-phosphate + CDP-DG(16:0/16:0) => Cytidine monophosphate + PGP(14:1(11Z)/22:1(11Z)) + Hydrogen Ion; catalysed by CDP-diacylglycerol--glycerol-3-phosphate 3-phosphatidyltransferase (PGS1); EC 2.7.8.5
8. Water + PGP(14:1(11Z)/22:1(11Z)) => PG(14:1(11Z)/22:1(11Z)) + Phosphate; catalysed by Phosphatidylglycerophosphatase GEP4, mitochondrial (GEP4); EC 3.1.3.27
9. PG(14:1(11Z)/22:1(11Z)) + CDP-DG(14:1(9Z)/22:1(9Z)) => Cytidine monophosphate + Hydrogen Ion + CL(14:1(11Z)/22:1(11Z)/14:1(9Z)/22:1(9Z)); catalysed by Cardiolipin synthase (CMP-forming) (CRD1); EC 2.7.8.41
10. CL(14:1(11Z)/22:1(11Z)/14:1(9Z)/22:1(9Z)) => CL(14:1(11Z)/22:1(11Z)/14:1(9Z)/22:1(9Z)) (the change is not specified)
11. CL(14:1(11Z)/22:1(11Z)/14:1(9Z)/22:1(9Z)) => 1-MLCL(0:0/16:0/16:0/16:0); catalysed by lipase Cldp1 (CENPK1137D_3078)
12. 1-MLCL(0:0/16:0/16:0/16:0) => 2-MLCL(16:0/16:0/16:0/0:0)
13. 2-MLCL(16:0/16:0/16:0/0:0) => 2-MLCL(16:0/16:0/16:0/0:0) (the change is not specified)
14. 2-MLCL(16:0/16:0/16:0/0:0) => CL(14:1(11Z)/22:1(11Z)/14:1(9Z)/22:1(9Z)); catalysed by transacylase Taz1p (CENPK1137D_1833)

## Proteins
Glycerol-3-phosphate O-acyltransferase 2 (GPT2, P36148); Glycerol-3-phosphate O-acyltransferase 1 (SCT1, P32784); acyl-CoA:lyso-phospholipid acyltransferase (ALE1, Q08548); Probable 1-acyl-sn-glycerol-3-phosphate acyltransferase (SLC1, P33333); Lipase 4 (TGL4, P36165); Lysophosphatidic acid:oleoyl-CoA acyltransferase 1 (LOA1, Q06508); Lipase 5 (TGL5, Q12043); CDP-diacylglycerol--glycerol-3-phosphate 3-phosphatidyltransferase (PGS1, P25578); Phosphatidate cytidylyltransferase, mitochondrial (TAM41, P53230); Phosphatidylglycerophosphatase GEP4, mitochondrial (GEP4, P38812); Protein UPS1, mitochondrial (UPS1, Q05776); Mitochondrial distribution and morphology protein 34 (MDM34, P53083); Phosphatidate cytidylyltransferase (CDS1, P38221); Mitochondrial distribution and morphology protein 35 (MDM35, O60200); Maintenance of mitochondrial morphology protein 1 (MMM1, P41800); Mitochondrial distribution and morphology protein 10 (MDM10, P18409); Mitochondrial distribution and morphology protein 12 (MDM12, Q92328); Cardiolipin synthase (CMP-forming) (CRD1, Q07560); lipase Cldp1 (CENPK1137D_3078, N1P9W4); transacylase Taz1p (CENPK1137D_1833, N1NWI7)

## Metabolites
(2E)-Hexadecenoyl-CoA; 1-MLCL(0:0/16:0/16:0/16:0); 1-palmitoylglycerol 3-phosphate; 2-MLCL(16:0/16:0/16:0/0:0); CDP-DG(14:1(9Z)/22:1(9Z)); CDP-DG(16:0/16:0); CL(14:1(11Z)/22:1(11Z)/14:1(9Z)/22:1(9Z)); Coenzyme A; Cytidine monophosphate; Cytidine triphosphate; Glycerol 3-phosphate; Glycerone phosphate; Hydrogen Ion; NADP; NADPH; PA(14:1(11Z)/22:1(11Z)); PG(14:1(11Z)/22:1(11Z)); PGP(14:1(11Z)/22:1(11Z)); Palmityl-CoA; Phosphate; Pyrophosphate; Water

Pathway: Cardiolipin Biosynthesis CL(14:1(11Z)/22:1(11Z)/14:1(9Z)/22:1(9Z)) (SMP0009480, PW010338)